One subsystem of Recon4_BRCA (SysBioChalmers/EnzymeConstrained_humanModels), a genome-scale metabolic model of Homo sapiens: 11 reactions and 7 genes.

1. HMR_4064, EC 3.1.3.74
   H2O + pyridoxal-phosphate -> Pi + pyridoxal  (cytosol)
   Genes: SH3BP1 or PHOSPHO2 or ENSG00000213160 or PDXP

2. HMR_4065, EC 2.7.1.35
   ATP + pyridoxal -> ADP + pyridoxal-phosphate  (cytosol)
   Genes: PDXK

3. HMR_4071, EC 1.1.3.12, 1.4.3.5
   H2O2 + pyridoxal <-> O2 + pyridoxine  (cytosol)
   Genes: PNPO

4. HMR_4066, EC 2.7.1.35
   ATP + pyridoxine -> ADP + pyridoxine-phosphate  (cytosol)
   Genes: PDXK

5. HMR_4067, EC 1.4.3.5
   O2 + pyridoxine-phosphate -> H2O2 + pyridoxal-phosphate  (cytosol)
   Genes: PNPO

6. HMR_8725, EC 3.1.3.74
   H2O + pyridoxine-phosphate -> Pi + pyridoxine  (cytosol)
   Genes: PHOSPHO2 or PDXP

7. HMR_8102, EC 1.2.3.1
   H2O + O2 + pyridoxal -> 4-pyridoxate + H2O2  (cytosol)
   Genes: AOX1

8. HMR_4068, EC 2.7.1.35
   ATP + pyridoxamine -> ADP + pyridoxamine-phosphate  (cytosol)
   Genes: PDXK

9. HMR_4069, EC 1.4.3.5
   H2O + O2 + pyridoxamine-phosphate -> H2O2 + NH3 + pyridoxal-phosphate  (cytosol)
   Genes: PNPO

10. HMR_8724, EC 3.1.3.74
   H2O + pyridoxamine-phosphate -> Pi + pyridoxamine  (cytosol)
   Genes: PHOSPHO2 or PDXP

11. HMR_4070, EC 1.4.3.5
   H2O + O2 + pyridoxamine -> H2O2 + NH3 + pyridoxal  (cytosol)
   Genes: PNPO

Genes: SH3BP1, PHOSPHO2, ENSG00000213160, PDXP, PDXK, PNPO, AOX1

Subsystem: Vitamin B6 metabolism